Metabolic pathways - Klebsiella pneumoniae subsp. rhinoscleromatis SB3432 (part 8 of 11)
KEGG pathway kpr01100
Organism: Klebsiella pneumoniae subsp. rhinoscleromatis SB3432 (Prokaryotes > Bacteria > Enterobacteria > Klebsiella)
Genes are placed on KEGG's reference pathway by orthology. The organism may not use every step.

## Further reactions
* 2-Hydroxy-2,4-pentadienoate <=> 2-Hydroxy-6-oxonona-2,4-diene-1,9-dioate. 2-Hydroxy-2,4-pentadienoate + Succinate <=> 2-Hydroxy-6-oxonona-2,4-diene-1,9-dioate + H2O (R02603, EC 3.7.1.14). Catalysed by 2-hydroxy-6-oxonona-2,4-dienedioate hydrolase: mhpC.
* 2-Methylprop-2-enoyl-CoA <=> (S)-3-Hydroxyisobutyryl-CoA. 2-Methylprop-2-enoyl-CoA + H2O <=> (S)-3-Hydroxyisobutyryl-CoA (R04224, EC 4.2.1.17). Catalysed by enoyl-CoA hydratase: paaF; 3-hydroxyacyl-CoA dehydrogenase / enoyl-CoA hydratase / 3-hydroxybutyryl-CoA epimerase: fadJ; 3-hydroxyacyl-CoA dehydrogenase / enoyl-CoA hydratase / 3-hydroxybutyryl-CoA epimerase / enoyl-CoA isomerase: fadB.
* (S)-3-Hydroxyisobutyrate <=> (S)-Methylmalonate semialdehyde. (S)-3-Hydroxyisobutyrate + NAD+ <=> (S)-Methylmalonate semialdehyde + NADH + H+ (R05066, EC 1.1.1.31). Catalysed by 3-hydroxyisobutyrate dehydrogenase: unnamed protein product (KPR_2590).
* (S)-Methylmalonate semialdehyde <=> Propanoyl-CoA. (S)-Methylmalonate semialdehyde + CoA + NAD+ <=> Propanoyl-CoA + CO2 + NADH + H+ (R00935, EC 1.2.1.27). Catalysed by malonate-semialdehyde dehydrogenase (acetylating) / methylmalonate-semialdehyde dehydrogenase: mmsA.
* (9Z,12Z,15Z)-Octadecatrienoic acid <=> Phosphatidylcholine. Phosphatidylcholine + H2O <=> 1-Acyl-sn-glycero-3-phosphocholine + (9Z,12Z,15Z)-Octadecatrienoic acid (R07859, EC 3.1.1.4). Catalysed by phospholipase A1/A2: pldA (KPR_0266).
* (9Z,12Z,15Z)-Octadecatrienoic acid <=> Phosphatidylcholine. Phosphatidylcholine + H2O <=> 2-Acyl-sn-glycero-3-phosphocholine + (9Z,12Z,15Z)-Octadecatrienoic acid (R07860, EC 3.1.1.32). Catalysed by phospholipase A1/A2: pldA.
* D-Phenylalanine <=> Phenylpyruvate. D-Phenylalanine + H2O + Quinone <=> Phenylpyruvate + Ammonia + Hydroquinone (R01374, EC 1.4.5.1). Catalysed by D-amino-acid dehydrogenase: unnamed protein product (KPR_2720), dadA (KPR_3221).
* Phenylacetic acid <=> Phenylacetaldehyde. Phenylacetaldehyde + NAD+ + H2O <=> Phenylacetic acid + NADH + H+ (R02536, EC 1.2.1.39). Catalysed by phenylacetaldehyde dehydrogenase: feaB (KPR_2880), unnamed protein product (KPR_4020).
* L-Phenylalanine <=> N-Acetyl-L-phenylalanine. Acetyl-CoA + L-Phenylalanine <=> CoA + N-Acetyl-L-phenylalanine (R00693, EC 2.3.1.53). Catalysed by L-phenylalanine/L-methionine N-acetyltransferase: unnamed protein product (KPR_5110).
* L-Phenylalanine <=> 2-Phenylacetamide. L-Phenylalanine + Oxygen <=> 2-Phenylacetamide + CO2 (R00698, EC 1.11.1.21). Catalysed by catalase-peroxidase: katG (KPR_2409).
* 4-Hydroxyphenylacetaldehyde <=> 4-Hydroxyphenylacetate. 4-Hydroxyphenylacetaldehyde + NAD+ + H2O <=> 4-Hydroxyphenylacetate + NADH + H+ (R02695, EC 1.2.1.39). Catalysed by phenylacetaldehyde dehydrogenase: feaB, unnamed protein product.
* 4-Hydroxyphenylacetate <=> 3,4-Dihydroxyphenylacetate. 4-Hydroxyphenylacetate + Oxygen + NADH + H+ <=> 3,4-Dihydroxyphenylacetate + NAD+ + H2O (R02698, EC 1.14.14.9). Catalysed by 4-hydroxyphenylacetate 3-monooxygenase: unnamed protein product (KPR_0857), unnamed protein product (KPR_0858); flavin reductase (NADH): hpaC.
* Mandelonitrile <=> Prunasin. Prunasin + H2O <=> Mandelonitrile + D-Glucose (R02558, EC 3.2.1.21). Catalysed by beta-glucosidase: unnamed protein product (KPR_1528).
* Prunasin <=> Amygdalin. Prunasin + D-Glucose <=> Amygdalin + H2O (R02985, EC 3.2.1.21). Catalysed by beta-glucosidase: unnamed protein product.
* Quercetin <=> Isoquercitrin. Isoquercitrin + H2O <=> Quercetin + beta-D-Glucose (R13065, EC 3.2.1.21). Catalysed by beta-glucosidase: unnamed protein product.
* 4-Coumaryl alcohol <=> p-Hydroxyphenyl lignin (R04007, EC 1.11.1.21). Catalysed by catalase-peroxidase: katG.
* Coniferyl alcohol <=> Guaiacyl lignin (R02596, EC 1.11.1.21). Catalysed by catalase-peroxidase: katG.
* Sinapyl alcohol <=> Syringyl lignin (R03919, EC 1.11.1.21). Catalysed by catalase-peroxidase: katG.
* Itaconate <=> Itaconyl-CoA. ATP + Itaconate + CoA <=> ADP + Orthophosphate + Itaconyl-CoA (R02404, EC 6.2.1.5). Catalysed by succinyl-CoA synthetase alpha subunit: sucD; succinyl-CoA synthetase beta subunit: sucC.
* Glycerone phosphate <=> Methylglyoxal. Glycerone phosphate <=> Methylglyoxal + Orthophosphate (R01016, EC 4.2.3.3). Catalysed by methylglyoxal synthase: mgsA (KPR_1676).
* 2-Deoxy-5-keto-D-gluconic acid 6-phosphate <=> 2-Deoxy-5-keto-D-gluconic acid. 2-Deoxy-5-keto-D-gluconic acid + ATP <=> 2-Deoxy-5-keto-D-gluconic acid 6-phosphate + ADP (R05661, EC 2.7.1.92). Catalysed by 5-dehydro-2-deoxygluconokinase: unnamed protein product (KPR_0650).
* D-Ribulose 5-phosphate <=> D-Ribulose. ATP + D-Ribulose <=> ADP + D-Ribulose 5-phosphate (R01526, EC 2.7.1.16, 2.7.1.47). Catalysed by L-ribulokinase: araB (KPR_0986); D-ribulokinase: rtlK (KPR_1552).
* D-Ribulose <=> Ribitol. Ribitol + NAD+ <=> D-Ribulose + NADH + H+ (R01895, EC 1.1.1.56). Catalysed by ribitol 2-dehydrogenase: rbtD (KPR_1553).
* GTP <=> GMP. GTP + H2O <=> GMP + Diphosphate (R00426, EC 3.6.1.9). Catalysed by nucleoside triphosphate diphosphatase: mazG.
* GTP <=> Guanosine 3'-diphosphate 5'-triphosphate. ATP + GTP <=> AMP + Guanosine 3'-diphosphate 5'-triphosphate (R00429, EC 2.7.6.5). Catalysed by GTP pyrophosphokinase: relA (KPR_4135); GTP diphosphokinase / guanosine-3',5'-bis(diphosphate) 3'-diphosphatase: spoT (KPR_0359).
* Guanosine 3'-diphosphate 5'-triphosphate <=> Guanosine 3',5'-bis(diphosphate). Guanosine 3'-diphosphate 5'-triphosphate + H2O <=> Guanosine 3',5'-bis(diphosphate) + Orthophosphate (R03409, EC 3.6.1.11, 3.6.1.40). Catalysed by exopolyphosphatase / guanosine-5'-triphosphate,3'-diphosphate pyrophosphatase: gppA (KPR_0234), ppx (KPR_1876).
* Guanosine 3',5'-bis(diphosphate) <=> GDP. Guanosine 3',5'-bis(diphosphate) + H2O <=> GDP + Diphosphate (R00336, EC 3.1.7.2). Catalysed by GTP diphosphokinase / guanosine-3',5'-bis(diphosphate) 3'-diphosphatase: spoT.
* GDP <=> GTP. GTP + Pyruvate <=> GDP + Phosphoenolpyruvate (R00430, EC 2.7.1.40). Catalysed by pyruvate kinase: pykF, pykA.
* GTP <=> 3',5'-Cyclic GMP. GTP <=> 3',5'-Cyclic GMP + Diphosphate (R00434, EC 4.6.1.1). Catalysed by adenylate cyclase, class 1: unnamed protein product (KPR_0255).
* GMP <=> Guanosine. ATP + Guanosine <=> ADP + GMP (R01228, EC 2.7.1.73). Catalysed by inosine kinase: unnamed protein product (KPR_4213).
* Guanine <=> GMP. GMP + Diphosphate <=> Guanine + 5-Phospho-alpha-D-ribose 1-diphosphate (R01229, EC 2.4.2.22, 2.4.2.8). Catalysed by hypoxanthine phosphoribosyltransferase: hpt (KPR_1063); xanthine phosphoribosyltransferase: gpt (KPR_1177).
* Xanthine <=> Xanthosine 5'-phosphate. Xanthosine 5'-phosphate + Diphosphate <=> Xanthine + 5-Phospho-alpha-D-ribose 1-diphosphate (R02142, EC 2.4.2.22, 2.4.2.8). Catalysed by hypoxanthine phosphoribosyltransferase: hpt; xanthine phosphoribosyltransferase: gpt.
* Xanthosine 5'-phosphate <=> Xanthosine. Xanthosine 5'-phosphate + H2O <=> Xanthosine + Orthophosphate (R02719, EC 3.1.3.5). Catalysed by 5'-nucleotidase: nagD; 5'/3'-nucleotidase: surE; 5'-nucleotidase / UDP-sugar diphosphatase: ushA.
* Xanthosine <=> Xanthine. Xanthosine + Orthophosphate <=> Xanthine + alpha-D-Ribose 1-phosphate (R02297, EC 2.4.2.1). Catalysed by purine-nucleoside phosphorylase: deoD; purine/pyrimidine-nucleoside phosphorylase: unnamed protein product.
* dGTP <=> dGMP. dGTP + H2O <=> dGMP + Diphosphate (R01855, EC 3.6.1.-). Catalysed by XTP/dITP diphosphohydrolase: rdgB (KPR_4658).
* dGTP <=> Deoxyguanosine. dGTP + H2O <=> Deoxyguanosine + Triphosphate (R01856, EC 3.1.5.1). Catalysed by dGTPase: dgt (KPR_1106).
* Deoxyguanosine <=> dGMP. dGMP + H2O <=> Deoxyguanosine + Orthophosphate (R01968, EC 3.1.3.5, 3.1.3.89). Catalysed by 5'-nucleotidase: nagD; 5'/3'-nucleotidase: surE; 5'-deoxynucleotidase: unnamed protein product (KPR_2024); 5'-nucleotidase / UDP-sugar diphosphatase: ushA.
* Deoxyguanosine <=> Guanine. Deoxyguanosine + Orthophosphate <=> Guanine + 2-Deoxy-D-ribose 1-phosphate (R01969, EC 2.4.2.1). Catalysed by purine-nucleoside phosphorylase: deoD.
* GTP <=> dGTP. GTP + Formate <=> dGTP + CO2 + H2O (R11633, EC 1.1.98.6). Catalysed by ribonucleoside-triphosphate reductase (formate): nrdD (KPR_0622).
* Dihydrofolate <=> Folate. Dihydrofolate + NAD+ <=> Folate + NADH + H+ (R02235, EC 1.5.1.3). Catalysed by dihydrofolate reductase: folA.
* Folate <=> Tetrahydrofolate. Tetrahydrofolate + 2 NAD+ <=> Folate + 2 NADH + 2 H+ (R00937, EC 1.5.1.3). Catalysed by dihydrofolate reductase: folA.
* Tetrahydrofolate <=> 10-Formyltetrahydrofolate. 10-Formyltetrahydrofolate + H2O <=> Formate + Tetrahydrofolate (R00944, EC 3.5.1.10). Catalysed by formyltetrahydrofolate deformylase: purU (KPR_3125).
* Folinic acid <=> 5,10-Methenyltetrahydrofolate. ATP + Folinic acid + H+ <=> ADP + Orthophosphate + 5,10-Methenyltetrahydrofolate (R02301, EC 6.3.3.2). Catalysed by 5-formyltetrahydrofolate cyclo-ligase: unnamed protein product (KPR_4611).
* Tetrahydrofolate <=> 10-Formyltetrahydrofolate. L-Methionyl-tRNA + 10-Formyltetrahydrofolate <=> Tetrahydrofolate + N-Formylmethionyl-tRNA (R03940, EC 2.1.2.9). Catalysed by methionyl-tRNA formyltransferase: fmt (KPR_4869).
* Tetrahydrofolate <=> 5,10-Methenyltetrahydrofolate. 5'-Phosphoribosylglycinamide + 5,10-Methenyltetrahydrofolate + H2O <=> 5'-Phosphoribosyl-N-formylglycinamide + Tetrahydrofolate (R04326, EC 2.1.2.2). Catalysed by phosphoribosylglycinamide formyltransferase 1: purN.
* Folate <=> Tetrahydrofolate. Tetrahydrofolate + 2 NADP+ <=> Folate + 2 NADPH + 2 H+ (R00940, EC 1.5.1.3). Catalysed by dihydrofolate reductase: folA.
* Dihydrofolate <=> Folate. Dihydrofolate + NADP+ <=> Folate + NADPH + H+ (R02236, EC 1.5.1.3). Catalysed by dihydrofolate reductase: folA.
* Thiosulfate <=> Sulfite. Thiosulfate + Cyanide ion <=> Sulfite + Thiocyanate (R01931, EC 2.8.1.1). Catalysed by thiosulfate/3-mercaptopyruvate sulfurtransferase: unnamed protein product; thiosulfate sulfurtransferase: glpE (KPR_0676).
* P1,P4-Bis(5'-adenosyl)tetraphosphate <=> ADP. P1,P4-Bis(5'-adenosyl)tetraphosphate + H2O <=> 2 ADP (R00125, EC 3.6.1.41). Catalysed by bis(5'-nucleosyl)-tetraphosphatase (symmetrical): apaH (KPR_0970).
* AMP <=> Adenine. AMP + H2O <=> Adenine + D-Ribose 5-phosphate (R00182, EC 3.2.2.4). Catalysed by AMP nucleosidase: amn (KPR_3396); pyrimidine/purine-5'-nucleotide nucleosidase: ygdH (KPR_4147).
* Adenosine <=> Adenine. Adenosine + Orthophosphate <=> Adenine + alpha-D-Ribose 1-phosphate (R01561, EC 2.4.2.1). Catalysed by purine-nucleoside phosphorylase: deoD; purine-nucleoside/S-methyl-5'-thioadenosine phosphorylase / adenosine deaminase: yfiH, unnamed protein product; purine/pyrimidine-nucleoside phosphorylase: unnamed protein product.
* AMP <=> Adenine. AMP + Diphosphate <=> Adenine + 5-Phospho-alpha-D-ribose 1-diphosphate (R00190, EC 2.4.2.7). Catalysed by adenine phosphoribosyltransferase: apt (KPR_4205).
* ATP <=> AMP. ATP + H2O <=> AMP + Diphosphate (R00087, EC 3.6.1.9). Catalysed by nucleoside triphosphate diphosphatase: mazG.
* ATP <=> 3',5'-Cyclic AMP. ATP <=> 3',5'-Cyclic AMP + Diphosphate (R00089, EC 4.6.1.1). Catalysed by adenylate cyclase, class 1: unnamed protein product.
* 3',5'-Cyclic AMP <=> AMP. 3',5'-Cyclic AMP + H2O <=> AMP (R00191, EC 3.1.4.53). Catalysed by 3',5'-cyclic-AMP phosphodiesterase: cpdA (KPR_0657), cpdA (KPR_4478).
* dATP <=> dADP. dATP + Pyruvate <=> dADP + Phosphoenolpyruvate (R01138, EC 2.7.1.40). Catalysed by pyruvate kinase: pykF, pykA.
* dADP <=> dAMP. ATP + dAMP <=> ADP + dADP (R01547, EC 2.7.4.3). Catalysed by adenylate kinase: adk.
* dAMP <=> Deoxyadenosine. dAMP + H2O <=> Deoxyadenosine + Orthophosphate (R02088, EC 3.1.3.5, 3.1.3.89). Catalysed by 5'-nucleotidase: nagD; 5'/3'-nucleotidase: surE; 5'-deoxynucleotidase: unnamed protein product; 5'-nucleotidase / UDP-sugar diphosphatase: ushA.
* Deoxyadenosine <=> Deoxyinosine. Deoxyadenosine + H2O <=> Deoxyinosine + Ammonia (R02556, EC 3.5.4.4). Catalysed by adenosine deaminase: add.
* Deoxyadenosine <=> Adenine. Deoxyadenosine + Orthophosphate <=> Adenine + 2-Deoxy-D-ribose 1-phosphate (R02557, EC 2.4.2.1). Catalysed by purine-nucleoside phosphorylase: deoD.
* ATP <=> dATP. ATP + Formate <=> dATP + CO2 + H2O (R11634, EC 1.1.98.6). Catalysed by ribonucleoside-triphosphate reductase (formate): nrdD.
* Methanesulfonic acid <=> Sulfite. Methanesulfonic acid + Reduced FMN + Oxygen <=> FMN + Sulfite + H2O + Formaldehyde (R10206, EC 1.14.14.34, 1.14.14.5). Catalysed by FMN reductase: ssuE (KPR_3609); alkanesulfonate monooxygenase: unnamed protein product (KPR_2655), ssuD (KPR_3611), ssuD1 (KPR_4161).
* Dimethyl sulfide <=> Dimethyl sulfoxide. Dimethyl sulfide + Menaquinone + H2O <=> Dimethyl sulfoxide + Menaquinol (R09501, EC 1.8.5.3). Catalysed by anaerobic dimethyl sulfoxide reductase subunit A: dmsA (KPR_3652); anaerobic dimethyl sulfoxide reductase subunit B: unnamed protein product (KPR_2731), dmsB (KPR_3651); anaerobic dimethyl sulfoxide reductase subunit C: dmsC (KPR_3650).
* L-Methionine <=> L-Methionine S-oxide. L-Methionine + Thioredoxin disulfide + H2O <=> L-Methionine S-oxide + Thioredoxin (R02025, EC 1.8.4.14). Catalysed by L-methionine (R)-S-oxide reductase: unnamed protein product (KPR_3259), unnamed protein product (KPR_4884).
* Cob(I)yrinate a,c diamide <=> Adenosyl cobyrinate a,c diamide. Cob(I)yrinate a,c diamide + ATP <=> Adenosyl cobyrinate a,c diamide + Triphosphate (R05220, EC 2.5.1.17). Catalysed by cob(I)alamin adenosyltransferase: unnamed protein product; cob(I)alamin adenosyltransferase: btuR.
* 1-(5'-Phosphoribosyl)-5-amino-4-imidazolecarboxamide <=> 5-Amino-4-imidazolecarboxyamide. 1-(5'-Phosphoribosyl)-5-amino-4-imidazolecarboxamide + Diphosphate <=> 5-Amino-4-imidazolecarboxyamide + 5-Phospho-alpha-D-ribose 1-diphosphate (R04378, EC 2.4.2.7). Catalysed by adenine phosphoribosyltransferase: apt.
* IMP <=> Inosine. ATP + Inosine <=> ADP + IMP (R01131, EC 2.7.1.73). Catalysed by inosine kinase: unnamed protein product.
* Hypoxanthine <=> Adenine. Adenine + H2O <=> Hypoxanthine + Ammonia (R01244, EC 3.5.4.2). Catalysed by adenine deaminase: ade (KPR_1545).
* Hypoxanthine <=> Deoxyinosine. Deoxyinosine + Orthophosphate <=> Hypoxanthine + 2-Deoxy-D-ribose 1-phosphate (R02748, EC 2.4.2.1). Catalysed by purine-nucleoside phosphorylase: deoD.
* IMP <=> Hypoxanthine. IMP + Diphosphate <=> Hypoxanthine + 5-Phospho-alpha-D-ribose 1-diphosphate (R01132, EC 2.4.2.8). Catalysed by hypoxanthine phosphoribosyltransferase: hpt.
* IMP <=> GMP. IMP + Ammonia + NADP+ <=> GMP + NADPH + H+ (R01134, EC 1.7.1.7). Catalysed by GMP reductase: guaC (KPR_1035).
* Dimethylallyl diphosphate <=> tRNA containing 6-isopentenyladenosine. Dimethylallyl diphosphate + tRNA adenine <=> Diphosphate + tRNA containing 6-isopentenyladenosine (R01122, EC 2.5.1.75). Catalysed by tRNA dimethylallyltransferase: miaA (KPR_0545).
* 3-Methyl-2-oxobutanoic acid <=> L-Valine. L-Valine + Pyruvate <=> 3-Methyl-2-oxobutanoic acid + L-Alanine (R01215, EC 2.6.1.66). Catalysed by valine--pyruvate aminotransferase: avtA (KPR_4979); alanine-synthesizing transaminase: unnamed protein product.
* 2-Oxobutanoate <=> Propanoyl-CoA. 2-Oxobutanoate + CoA <=> Propanoyl-CoA + Formate (R06987, EC 2.3.1.54). Catalysed by formate C-acetyltransferase: tdcE, pflB.
* alpha-D-Glucose <=> D-Fructose (R00878, EC 5.3.1.5). Catalysed by xylose isomerase: xylA (KPR_0786), xylA (KPR_4987).
* D-Fructose <=> D-Fructose 6-phosphate. ATP + D-Fructose <=> ADP + D-Fructose 6-phosphate (R00760, EC 2.7.1.4). Catalysed by fructokinase: unnamed protein product (KPR_1210), scrK (KPR_4044), yajF (KPR_4387).
* D-Fructose 1-phosphate <=> Glycerone phosphate. D-Fructose 1-phosphate <=> Glycerone phosphate + D-Glyceraldehyde (R02568, EC 4.1.2.13). Catalysed by fructose-bisphosphate aldolase, class II: fba, fbaA; fructose-bisphosphate aldolase, class I: fbaB.
* D-Fructose 1-phosphate <=> D-Fructose 1,6-bisphosphate. ATP + D-Fructose 1-phosphate <=> ADP + D-Fructose 1,6-bisphosphate (R13203, EC 2.7.1.56). Catalysed by 1-phosphofructokinase: fruK (KPR_1493).
* D-Mannose <=> D-Mannose 6-phosphate. Protein N(pi)-phospho-L-histidine + D-Mannose <=> Protein histidine + D-Mannose 6-phosphate (R02630, EC 2.7.1.191). Catalysed by mannose PTS system EIIAB component: unnamed protein product (KPR_3245); mannose PTS system EIIC component: unnamed protein product (KPR_3246); mannose PTS system EIID component: unnamed protein product (KPR_3247).
* D-Fructose <=> D-Fructose 1-phosphate. Protein N(pi)-phospho-L-histidine + D-Fructose <=> Protein histidine + D-Fructose 1-phosphate (R03232, EC 2.7.1.202). Catalysed by fructose PTS system EIIBC or EIIC component: unnamed protein product (KPR_1494).
* alpha-D-Glucose <=> beta-D-Glucose (R01602, EC 5.1.3.3). Catalysed by aldose 1-epimerase: galM.
* beta-D-Glucose <=> beta-D-Glucose 6-phosphate. ATP + beta-D-Glucose <=> ADP + beta-D-Glucose 6-phosphate (R01600, EC 2.7.1.2). Catalysed by glucokinase: glk.
* alpha-D-Glucose 6-phosphate <=> alpha-D-Glucose. Protein N(pi)-phospho-L-histidine + D-Glucose <=> Protein histidine + alpha-D-Glucose 6-phosphate (R02738, EC 2.7.1.199). Catalysed by sugar PTS system EIIA component: crr (KPR_1946); glucose PTS system EIICB or EIICBA component: unnamed protein product (KPR_2139); maltose/glucose PTS system EIICB component: unnamed protein product (KPR_2831).
* CTP <=> CMP. CTP + H2O <=> CMP + Diphosphate (R00515, EC 3.6.1.65, 3.6.1.9, 3.6.1.-). Catalysed by nucleoside triphosphate diphosphatase: mazG; nucleoside triphosphate pyrophosphatase: yhdE (KPR_4842); (d)CTP diphosphatase: unnamed protein product (KPR_2256).
* CMP <=> Cytosine. CMP + H2O <=> Cytosine + D-Ribose 5-phosphate (R00510, EC 3.2.2.10). Catalysed by pyrimidine/purine-5'-nucleotide nucleosidase: ygdH.
* CMP <=> Cytidine. CMP + H2O <=> Cytidine + Orthophosphate (R00511, EC 3.1.3.5, 3.1.3.-). Catalysed by 5'-nucleotidase: nagD; 5'/3'-nucleotidase: surE; pyrimidine 5'-nucleotidase: yjjG (KPR_0908); 5'-nucleotidase / UDP-sugar diphosphatase: ushA.
* Cytidine <=> Uridine. Cytidine + H2O <=> Uridine + Ammonia (R01878, EC 3.5.4.5). Catalysed by cytidine deaminase: cdd (KPR_1509).
* Uridine <=> Uracil. Uridine + H2O <=> Uracil + D-Ribose (R01080, EC 3.2.2.3, 3.2.2.8). Catalysed by pyrimidine-specific ribonucleoside hydrolase: rihA (KPR_2943); non-specific riboncleoside hydrolase: rihC (KPR_0958).
* Uracil <=> Cytosine. Cytosine + H2O <=> Uracil + Ammonia (R00974, EC 3.5.4.1). Catalysed by cytosine/creatinine deaminase: unnamed protein product (KPR_0719), unnamed protein product (KPR_3077), codA (KPR_3946).
* Cytidine <=> Cytosine. Cytidine + H2O <=> Cytosine + D-Ribose (R02137, EC 3.2.2.8). Catalysed by pyrimidine-specific ribonucleoside hydrolase: rihA; non-specific riboncleoside hydrolase: rihC.
* Cytidine <=> Cytosine. Cytidine + Orthophosphate <=> Cytosine + alpha-D-Ribose 1-phosphate (R02296, EC 2.4.2.2). Catalysed by purine/pyrimidine-nucleoside phosphorylase: unnamed protein product.
* CMP <=> Cytidine. ATP + Cytidine <=> ADP + CMP (R00513, EC 2.7.1.48). Catalysed by uridine kinase: udk (KPR_1578).
* CMP <=> Cytidine. UTP + Cytidine <=> UDP + CMP (R00516). Catalysed by uridine kinase: udk.
* CMP <=> Cytidine. GTP + Cytidine <=> GDP + CMP (R00517, EC 2.7.1.48). Catalysed by uridine kinase: udk.
* CMP <=> Cytidine. dATP + Cytidine <=> dADP + CMP (R01548). Catalysed by uridine kinase: udk.
* CMP <=> Cytidine. dGTP + Cytidine <=> dGDP + CMP (R02091). Catalysed by uridine kinase: udk.
* CMP <=> Cytidine. dCTP + Cytidine <=> dCDP + CMP (R02371). Catalysed by uridine kinase: udk.
* CMP <=> Cytidine. dUTP + Cytidine <=> dUDP + CMP (R02372). Catalysed by uridine kinase: udk.
* CDP <=> CMP. ATP + CMP <=> ADP + CDP (R00512, EC 2.7.4.25). Catalysed by CMP/dCMP kinase: cmk (KPR_3641).
* dCTP <=> dCMP. dCTP + H2O <=> dCMP + Diphosphate (R01668, EC 3.6.1.65). Catalysed by (d)CTP diphosphatase: unnamed protein product.
* dCTP <=> dUTP. dCTP + H2O <=> dUTP + Ammonia (R02325, EC 3.5.4.13). Catalysed by dCTP deaminase: dcd (KPR_1579).
* dUDP <=> dUMP. ATP + dUMP <=> ADP + dUDP (R02098, EC 2.7.4.9). Catalysed by dTMP kinase: tmk.
* dUTP <=> UTP. UTP + Formate <=> dUTP + CO2 + H2O (R11635, EC 1.1.98.6). Catalysed by ribonucleoside-triphosphate reductase (formate): nrdD.
* CTP <=> dCTP. CTP + Formate <=> dCTP + CO2 + H2O (R11636, EC 1.1.98.6). Catalysed by ribonucleoside-triphosphate reductase (formate): nrdD.
* Cadaverine <=> 5-Aminopentanal. Cadaverine + H2O + Oxygen <=> 5-Aminopentanal + Ammonia + Hydrogen peroxide (R06740, EC 1.4.3.21). Catalysed by primary-amine oxidase: maoA (KPR_2876).
* L-Serine <=> D-Serine (R00589, EC 5.1.1.10). Catalysed by amino-acid racemase: unnamed protein product.
* D-Serine <=> Pyruvate. D-Serine <=> Pyruvate + Ammonia (R00221, EC 4.3.1.18). Catalysed by D-serine dehydratase: dsdA (KPR_0026), unnamed protein product (KPR_0872).
* L-Serine <=> Dehydroalanine. L-Serine <=> Dehydroalanine + H2O (R00590, EC 4.3.1.17). Catalysed by L-serine dehydratase: unnamed protein product, sdaB.
* L-Serine <=> 5,10-Methylenetetrahydromethanopterin. L-Serine + 5,6,7,8-Tetrahydromethanopterin <=> 5,10-Methylenetetrahydromethanopterin + Glycine + H2O (R09099, EC 2.1.2.1). Catalysed by glycine hydroxymethyltransferase: glyA.
* D-Glycerate <=> 2-Hydroxy-3-oxopropanoate. D-Glycerate + NAD+ <=> 2-Hydroxy-3-oxopropanoate + NADH + H+ (R01745, EC 1.1.1.60). Catalysed by 2-hydroxy-3-oxopropionate reductase: garR (KPR_4743).
* D-Glycerate <=> 2-Hydroxy-3-oxopropanoate. D-Glycerate + NADP+ <=> 2-Hydroxy-3-oxopropanoate + NADPH + H+ (R01747, EC 1.1.1.60). Catalysed by 2-hydroxy-3-oxopropionate reductase: garR.
* Chitin <=> N-Acetyl-D-glucosamine. Chitin + H2O <=> N-Acetyl-D-glucosamine + Chitin (R01206, EC 3.2.1.14). Catalysed by chitinase: unnamed protein product (KPR_2246).
* Chitin <=> Chitobiose. Chitin + H2O <=> Chitobiose + Chitin (R02334, EC 3.2.1.14). Catalysed by chitinase: unnamed protein product.
* Chitobiose <=> N-Acetyl-D-glucosamine. Chitobiose + H2O <=> 2 N-Acetyl-D-glucosamine (R00022, EC 3.2.1.52). Catalysed by beta-N-acetylhexosaminidase: nagZ (KPR_2144).
* Uroporphyrinogen I <=> Coproporphyrinogen I. Uroporphyrinogen I <=> Coproporphyrinogen I + 4 CO2 (R04972, EC 4.1.1.37). Catalysed by uroporphyrinogen decarboxylase: hemE.
* Heme <=> Heme O. Heme + H2O + trans,trans-Farnesyl diphosphate <=> Heme O + Diphosphate (R07411, EC 2.5.1.141). Catalysed by heme o synthase: cyoE (KPR_4330).
* Hydroxyproline <=> L-1-Pyrroline-3-hydroxy-5-carboxylate. Hydroxyproline + NAD+ <=> L-1-Pyrroline-3-hydroxy-5-carboxylate + NADH + H+ (R03291, EC 1.5.1.2). Catalysed by pyrroline-5-carboxylate reductase: proC.
* Hydroxyproline <=> L-1-Pyrroline-3-hydroxy-5-carboxylate. Hydroxyproline + NADP+ <=> L-1-Pyrroline-3-hydroxy-5-carboxylate + NADPH + H+ (R03293, EC 1.5.1.2). Catalysed by pyrroline-5-carboxylate reductase: proC.
* alpha-D-Ribose 1-phosphate <=> D-Ribose 5-phosphate (R01057, EC 5.4.2.2, 5.4.2.7). Catalysed by phosphoglucomutase: pgm; phosphopentomutase: deoB (KPR_0917).
* UMP <=> UTP. UTP + H2O <=> UMP + Diphosphate (R00662, EC 3.6.1.9, 3.6.1.-). Catalysed by nucleoside triphosphate diphosphatase: mazG; nucleoside triphosphate pyrophosphatase: yhdE; UTP pyrophosphatase: ygjP (KPR_4718).
* UMP <=> Uridine. UMP + H2O <=> Uridine + Orthophosphate (R00963, EC 3.1.3.5, 3.1.3.-). Catalysed by 5'-nucleotidase: nagD; 5'/3'-nucleotidase: surE; pyrimidine 5'-nucleotidase: yjjG; 5'-nucleotidase / UDP-sugar diphosphatase: ushA.
* UMP <=> Uracil. UMP + Diphosphate <=> Uracil + 5-Phospho-alpha-D-ribose 1-diphosphate (R00966, EC 2.4.2.9). Catalysed by uracil phosphoribosyltransferase: upp (KPR_1883).
* UMP <=> Uridine. UTP + Uridine <=> UDP + UMP (R00967). Catalysed by uridine kinase: udk.
* UMP <=> Uridine. GTP + Uridine <=> GDP + UMP (R00968, EC 2.7.1.48). Catalysed by uridine kinase: udk.
* UMP <=> Uridine. ITP + Uridine <=> IDP + UMP (R00970). Catalysed by uridine kinase: udk.
* UMP <=> Uridine. dGTP + Uridine <=> dGDP + UMP (R01880). Catalysed by uridine kinase: udk.
* UMP <=> Uridine. dTTP + Uridine <=> dTDP + UMP (R02097). Catalysed by uridine kinase: udk.
* UMP <=> Uridine. dCTP + Uridine <=> dCDP + UMP (R02327). Catalysed by uridine kinase: udk.
* UMP <=> Uridine. dUTP + Uridine <=> dUDP + UMP (R02332). Catalysed by uridine kinase: udk.
* UMP <=> Uracil. UMP + H2O <=> Uracil + D-Ribose 5-phosphate (R12955, EC 3.2.2.10). Catalysed by pyrimidine/purine-5'-nucleotide nucleosidase: ygdH.
* Riboflavin <=> FMN. FMN + H2O <=> Riboflavin + Orthophosphate (R00548, EC 3.1.3.102, 3.1.3.2). Catalysed by 4-phytase / acid phosphatase: unnamed protein product (KPR_3951); acid phosphatase (class B): aphA (KPR_0424); acid phosphatase (class A): phoN (KPR_2251); FMN hydrolase / 5-amino-6-(5-phospho-D-ribitylamino)uracil phosphatase: unnamed protein product; FMN hydrolase / 5-amino-6-(5-phospho-D-ribitylamino)uracil phosphatase: unnamed protein product.
* Thiamin diphosphate <=> Thiamin monophosphate. Thiamin diphosphate + H2O <=> Thiamin monophosphate + Orthophosphate (R00615, EC 3.6.1.-). Catalysed by ribosome biogenesis GTPase / thiamine phosphate phosphatase: rsgA.
* Thiamin diphosphate <=> Thiamin triphosphate. Thiamin diphosphate + ADP <=> Thiamin triphosphate + AMP (R11319, EC 2.7.4.3). Catalysed by adenylate kinase: adk.
* Inositol 1-phosphate <=> myo-Inositol. Inositol 1-phosphate + H2O <=> myo-Inositol + Orthophosphate (R01185, EC 3.1.3.25). Catalysed by myo-inositol-1(or 4)-monophosphatase: unnamed protein product, suhB.
* myo-Inositol <=> 2,4,6/3,5-Pentahydroxycyclohexanone. myo-Inositol + NAD+ <=> 2,4,6/3,5-Pentahydroxycyclohexanone + NADH + H+ (R01183, EC 1.1.1.18). Catalysed by myo-inositol 2-dehydrogenase / D-chiro-inositol 1-dehydrogenase: iolG (KPR_0652), unnamed protein product (KPR_4054).
* 2,4,6/3,5-Pentahydroxycyclohexanone <=> 3D-3,5/4-Trihydroxycyclohexane-1,2-dione. 2,4,6/3,5-Pentahydroxycyclohexanone <=> 3D-3,5/4-Trihydroxycyclohexane-1,2-dione + H2O (R02782, EC 4.2.1.44). Catalysed by inosose dehydratase: iolE (KPR_0654), unnamed protein product (KPR_4057).
* 3D-3,5/4-Trihydroxycyclohexane-1,2-dione <=> 5-Deoxy-D-glucuronate. 3D-3,5/4-Trihydroxycyclohexane-1,2-dione + H2O <=> 5-Deoxy-D-glucuronate (R08603, EC 3.7.1.22). Catalysed by 3D-(3,5/4)-trihydroxycyclohexane-1,2-dione acylhydrolase (decyclizing): iolD (KPR_0651).
* 5-Deoxy-D-glucuronate <=> 2-Deoxy-5-keto-D-gluconic acid (R08503, EC 5.3.1.30). Catalysed by 5-deoxy-glucuronate isomerase: iolB (KPR_0648).
* Menaquinone <=> Menaquinol. Menaquinone + H+ + NADH <=> Menaquinol + NAD+ (R02964, EC 1.6.5.2). Catalysed by NAD(P)H dehydrogenase (quinone): unnamed protein product (KPR_0831); NAD(P)H dehydrogenase (quinone): wrbA (KPR_3493); NAD(P)H dehydrogenase (quinone): unnamed protein product (KPR_0581).
* 4-Hydroxybenzoate <=> 4-Hydroxybenzaldehyde. 4-Hydroxybenzaldehyde + NAD+ + H2O <=> 4-Hydroxybenzoate + NADH + H+ (R01293, EC 1.2.1.28). Catalysed by benzaldehyde dehydrogenase (NAD): unnamed protein product.
* 4-Hydroxybenzoate <=> 3,4-Dihydroxybenzoate. 4-Hydroxybenzoate + Oxygen + NADPH + H+ <=> 3,4-Dihydroxybenzoate + NADP+ + H2O (R01298, EC 1.14.13.2). Catalysed by p-hydroxybenzoate 3-monooxygenase: pobA (KPR_0896).
* 2-Polyprenyl-6-methoxyphenol <=> 2-Polyprenyl-6-methoxy-1,4-benzoquinone. 2-Polyprenyl-6-methoxyphenol + Oxygen <=> 2-Polyprenyl-6-methoxy-1,4-benzoquinone + H2O (R08773, EC 1.14.13.-). Catalysed by 2-octaprenyl-6-methoxyphenol hydroxylase: ubiH.
